panLactobacillus_crispatus (korem-lab/pymgpipe): Vitamin B6 metabolism
Organism: an organism or community that the file does not name
9 reactions.

- Water + O-Phospho-4-hydroxy-L-threonine -> 4-Hydroxy-L-threonine + hydrogenphosphate in the cytosol. 4-Hydroxy-L-threonine synthase (EC 4.2.3, 4.2.3.1), no gene assigned.
- D-Erythrose 4-phosphate + Water + Nicotinamide adenine dinucleotide <-> 4-Phospho-D-erythronate + 2 proton + Nicotinamide adenine dinucleotide - reduced in the cytosol. Erythrose 4-phosphate dehydrogenase (EC 1.2.1.72), no gene assigned.
- Glyceraldehyde 3-phosphate + L-glutamine + D-ribulose 5-phosphate(2-) -> L-glutamate + 3 Water + proton + hydrogenphosphate + Pyridoxal 5-phosphate in the cytosol. Pyridoxine biosynthesis glutamine amidotransferase, no gene assigned.
- ATP + Pyridoxamine -> ADP + proton + Pyridoxamine 5-phosphate in the cytosol. Pyridoxamine Kinase (EC 2.7.1.35), no gene assigned.
- Water + O2 + Pyridoxamine 5-phosphate -> Hydrogen peroxide + Ammonium + Pyridoxal 5-phosphate in the cytosol. Pyridoxamine 5-Phosphate Oxidase, no gene assigned.
- ATP + Pyridoxal -> ADP + proton + Pyridoxal 5-phosphate in the cytosol. Pyridoxal Kinase (EC 2.7.1.35), no gene assigned.
- ATP + Pyridoxine -> ADP + proton + Pyridoxine 5-phosphate in the cytosol. Pyridoxine Kinase (EC 2.7.1.35), no gene assigned.
- O2 + Pyridoxine 5-phosphate -> Hydrogen peroxide + Pyridoxal 5-phosphate in the cytosol. Pyridoxine 5-Phosphate Oxidase, no gene assigned.
- Nicotinamide adenine dinucleotide + Pyridoxine 5-phosphate -> proton + Nicotinamide adenine dinucleotide - reduced + Pyridoxal 5-phosphate in the cytosol. pyridoxine 5-phosphate oxidase (anaerboic, no gene assigned.